A KEGG organism pathway
Organism: Methylobacterium sp. XJLW (Prokaryotes > Bacteria > Alphaproteobacteria > Methylobacterium)
The steps and any description are KEGG's general ones. This genome's genes are matched to them by orthology.
Only part of this genome's gene assignments is listed here. (part 4 of 4)

Further reactions:
- Sucrose <=> D-Glucose + D-Fructose. Sucrose + H2O <=> D-Fructose + D-Glucose (R00801, EC 3.2.1.20). Catalysed by alpha-glucosidase: A3862_22895.
- alpha,alpha'-Trehalose 6-phosphate <=> alpha,alpha-Trehalose. alpha,alpha'-Trehalose 6-phosphate + H2O <=> alpha,alpha-Trehalose + Orthophosphate (R02778, EC 3.1.3.12). Catalysed by trehalose 6-phosphate phosphatase: A3862_03210.
- D-Glucuronolactone <=> D-Glucarate. D-Glucuronolactone + NAD+ + 2 H2O <=> D-Glucarate + NADH + H+ (R02957, EC 1.2.1.3). Catalysed by aldehyde dehydrogenase (NAD+): A3862_07665.
- D-Glucarate <=> 5-Dehydro-4-deoxy-D-glucarate. D-Glucarate <=> 5-Dehydro-4-deoxy-D-glucarate + H2O (R02752, EC 4.2.1.40). Catalysed by glucarate dehydratase: A3862_05375.
- D-Glucarate <=> 2-Dehydro-3-deoxy-D-glucarate. D-Glucarate <=> 2-Dehydro-3-deoxy-D-glucarate + H2O (R08056, EC 4.2.1.40). Catalysed by glucarate dehydratase: A3862_05375.
- 2-Dehydro-3-deoxy-L-arabinonate <=> 2,5-Dioxopentanoate. 2-Dehydro-3-deoxy-L-arabinonate <=> 2,5-Dioxopentanoate + H2O (R02278, EC 4.2.1.43). Catalysed by 2-keto-3-deoxy-L-arabinonate dehydratase: A3862_07295.
- O-Succinyl-L-homoserine <=> 2-Oxobutanoate. O-Succinyl-L-homoserine + H2O <=> 2-Oxobutanoate + Succinate + Ammonia (R00999, EC 2.5.1.48). Catalysed by cystathionine gamma-synthase: A3862_09325.
- O-Succinyl-L-homoserine <=> L-Homocysteine. O-Succinyl-L-homoserine + Hydrogen sulfide <=> L-Homocysteine + Succinate (R01288, EC 2.5.1.48). Catalysed by cystathionine gamma-synthase: A3862_09325.
- Indole-3-acetaldehyde <=> Indole-3-acetate. Indole-3-acetaldehyde + NAD+ + H2O <=> Indole-3-acetate + NADH + H+ (R02678, EC 1.2.1.3). Catalysed by aldehyde dehydrogenase (NAD+): A3862_07665.
- (Indol-3-yl)acetamide <=> Indole-3-acetate. (Indol-3-yl)acetamide + H2O <=> Indole-3-acetate + Ammonia (R03096, EC 3.5.1.4). Catalysed by amidase: A3862_04095, A3862_26100.
- (Indol-3-yl)acetamide <=> 3-Indoleacetonitrile. (Indol-3-yl)acetamide <=> 3-Indoleacetonitrile + H2O (R04020, EC 4.2.1.84). Catalysed by nitrile hydratase subunit beta: A3862_26050.
- 3-Indoleacetonitrile <=> Indole-3-acetate. 3-Indoleacetonitrile + 2 H2O <=> Indole-3-acetate + Ammonia (R03093, EC 3.5.5.1). Catalysed by nitrilase: A3862_15380.
- Formylanthranilate <=> Anthranilate. Formylanthranilate + H2O <=> Formate + Anthranilate (R00988, EC 3.5.1.9). Catalysed by arylformamidase: A3862_15185.
- 3-Hydroxyanthranilate <=> Cinnavalininate. 2 3-Hydroxyanthranilate + 4 Oxygen <=> Cinnavalininate + 2 Superoxide + 2 Hydrogen peroxide + 2 H+ (R02670, EC 1.11.1.6). Catalysed by catalase: A3862_21490, A3862_27765.
- Nicotinate D-ribonucleotide <=> Nicotinate D-ribonucleoside. Nicotinate D-ribonucleotide + H2O <=> Nicotinate D-ribonucleoside + Orthophosphate (R03346, EC 3.1.3.5). Catalysed by 5'/3'-nucleotidase: A3862_19385.
- dGDP <=> dGMP. ATP + dGMP <=> ADP + dGDP (R02090, EC 2.7.4.8). Catalysed by guanylate kinase: A3862_12890.
- Formate <=> CO2. Formate + NAD+ <=> H+ + CO2 + NADH (R00519, EC 1.17.1.9). Catalysed by formate dehydrogenase major subunit: A3862_04305, A3862_06125, A3862_25125, A3862_25130; formate dehydrogenase iron-sulfur subunit: A3862_06130, A3862_25135; formate dehydrogenase subunit delta: A3862_06120; formate dehydrogenase subunit gamma: A3862_06135, A3862_25140; formate dehydrogenase beta subunit: A3862_04300.
- Formyl-CoA <=> Oxalyl-CoA. Oxalyl-CoA <=> Formyl-CoA + CO2 (R01908, EC 4.1.1.8). Catalysed by oxalyl-CoA decarboxylase: A3862_02765.
- Formyl-CoA + Oxalate <=> Oxalyl-CoA + Formate. Formyl-CoA + Oxalate <=> Formate + Oxalyl-CoA (R07290, EC 2.8.3.16). Catalysed by formyl-CoA transferase: A3862_02780, A3862_17835.
- Formate <=> Oxalate. Oxalate <=> Formate + CO2 (R00522, EC 4.1.1.2). Catalysed by oxalate decarboxylase: A3862_01730, A3862_23230.
- 4-Guanidinobutanamide <=> 4-Guanidinobutanoate. 4-Guanidinobutanamide + H2O <=> 4-Guanidinobutanoate + Ammonia (R03180, EC 3.5.1.4). Catalysed by amidase: A3862_04095, A3862_26100.
- 4-Guanidinobutanoate <=> 4-Aminobutanoate. L-Arginine + 4-Aminobutanoate <=> L-Ornithine + 4-Guanidinobutanoate (R01989, EC 2.1.4.1). Catalysed by glycine amidinotransferase: A3862_25690.
- Indole <=> L-Tryptophan. L-Serine + Indole <=> L-Tryptophan + H2O (R00674, EC 4.2.1.20). Catalysed by tryptophan synthase alpha chain: A3862_14535.
- D-Gluconic acid <=> D-Glucono-1,5-lactone. D-Glucono-1,5-lactone + H2O <=> D-Gluconic acid (R01519, EC 3.1.1.17). Catalysed by gluconolactonase: A3862_20225.
- O-Phospho-L-serine <=> L-Cysteine. O-Phospho-L-serine + Hydrogen sulfide <=> L-Cysteine + Orthophosphate (R07274, EC 2.5.1.47). Catalysed by cysteine synthase: A3862_14625, A3862_25090.
- Thiamine <=> 5-(2-Hydroxyethyl)-4-methylthiazole + 4-Amino-5-hydroxymethyl-2-methylpyrimidine. Thiamine + H2O <=> 4-Amino-5-hydroxymethyl-2-methylpyrimidine + 5-(2-Hydroxyethyl)-4-methylthiazole + H+ (R02133, EC 3.5.99.2). Catalysed by thiaminase (transcriptional activator TenA): A3862_14485.
- 4-Amino-5-aminomethyl-2-methylpyrimidine <=> 4-Amino-5-hydroxymethyl-2-methylpyrimidine. 4-Amino-5-aminomethyl-2-methylpyrimidine + H2O <=> 4-Amino-5-hydroxymethyl-2-methylpyrimidine + Ammonia (R09993, EC 3.5.99.2). Catalysed by thiaminase (transcriptional activator TenA): A3862_14485.
- Tryptamine <=> Indole-3-acetaldehyde. Tryptamine + H2O + Oxygen <=> Indole-3-acetaldehyde + Ammonia + Hydrogen peroxide (R02173, EC 1.4.3.4). Catalysed by monoamine oxidase: A3862_04790, A3862_26630.
- Thymine <=> Thymidine. Thymidine + Orthophosphate <=> Thymine + 2-Deoxy-D-ribose 1-phosphate (R01570, EC 2.4.2.4). Catalysed by thymidine phosphorylase: A3862_11830.
- Thymidine <=> dTMP. dTMP + H2O <=> Thymidine + Orthophosphate (R01569, EC 3.1.3.5, 3.1.3.89). Catalysed by 5'/3'-nucleotidase: A3862_19385; 5'-nucleotidase: A3862_11465.
- 3-Hydroxypimeloyl-CoA <=> 3-Oxopimeloyl-CoA. 3-Hydroxypimeloyl-CoA + NAD+ <=> 3-Oxopimeloyl-CoA + NADH + H+ (R05305, EC 1.1.1.35). Catalysed by 3-hydroxyacyl-CoA dehydrogenase / enoyl-CoA hydratase / 3-hydroxybutyryl-CoA epimerase: A3862_02210; 3-hydroxyacyl-CoA dehydrogenase: A3862_15060, A3862_25285.
- (S)-Allantoin <=> (R)(-)-Allantoin (R03925, EC 5.1.99.3). Catalysed by allantoin racemase: A3862_24430.
- (S)-Ureidoglycine <=> (S)-Ureidoglycolate. (S)-Ureidoglycine + H2O <=> (S)-Ureidoglycolate + Ammonia (R05554, EC 3.5.3.26). Catalysed by (S)-ureidoglycine aminohydrolase: A3862_16795.
- Urea <=> HCO3-. Urea + 2 H2O <=> HCO3- + 2 Ammonia (R13420, EC 3.5.1.5). Catalysed by urease subunit alpha: A3862_17475.
- HCO3- <=> CO2. HCO3- + H+ <=> CO2 + H2O (R10092, EC 4.2.1.1). Catalysed by carbonic anhydrase: A3862_23085.
- Maltose <=> D-Glucose. Maltose + H2O <=> 2 D-Glucose (R00028, EC 3.2.1.20). Catalysed by alpha-glucosidase: A3862_22895.
- Maltose <=> D-Glucose. Amylose + n D-Glucose <=> n Maltose (R05196, EC 2.4.1.25). Catalysed by 4-alpha-glucanotransferase: A3862_22870.
- Tyramine <=> 4-Hydroxyphenylacetaldehyde. Tyramine + H2O + Oxygen <=> 4-Hydroxyphenylacetaldehyde + Ammonia + Hydrogen peroxide (R02382, EC 1.4.3.4). Catalysed by monoamine oxidase: A3862_04790, A3862_26630.
- 5,6,7,8-Tetrahydromethanopterin + Formaldehyde <=> 5,10-Methylenetetrahydromethanopterin. 5,6,7,8-Tetrahydromethanopterin + Formaldehyde <=> 5,10-Methylenetetrahydromethanopterin + H2O (R08058, EC 4.2.1.147). Catalysed by 5,6,7,8-tetrahydromethanopterin hydro-lyase: A3862_09065.
- N-Methyl-L-glutamate <=> Formaldehyde. N-Methyl-L-glutamate + Acceptor + H2O <=> L-Glutamate + Formaldehyde + Reduced acceptor (R00609, EC 1.5.99.5). Catalysed by methylglutamate dehydrogenase subunit B: A3862_04345.
- Molybdoenzyme molybdenum cofactor <=> Cytidylyl molybdenum cofactor. Molybdoenzyme molybdenum cofactor + CTP <=> Cytidylyl molybdenum cofactor + Diphosphate (R11582, EC 2.7.7.76). Catalysed by molybdenum cofactor cytidylyltransferase: A3862_14130.
- Dopamine <=> 3,4-Dihydroxyphenylacetaldehyde. Dopamine + H2O + Oxygen <=> 3,4-Dihydroxyphenylacetaldehyde + Ammonia + Hydrogen peroxide (R04300, EC 1.4.3.4). Catalysed by monoamine oxidase: A3862_04790, A3862_26630.
- 3-Methoxytyramine <=> 3-Methoxy-4-hydroxyphenylacetaldehyde. 3-Methoxytyramine + H2O + Oxygen <=> 3-Methoxy-4-hydroxyphenylacetaldehyde + Hydrogen peroxide + Ammonia (R04890, EC 1.4.3.4). Catalysed by monoamine oxidase: A3862_04790, A3862_26630.
- Propanoate <=> Propanoyl-CoA. ATP + Propanoate + CoA <=> AMP + Diphosphate + Propanoyl-CoA (R00925, EC 6.2.1.1, 6.2.1.17). Catalysed by acetyl-CoA synthetase: A3862_02700, A3862_12535; propionyl-CoA synthetase: prpE (A3862_05050), prpE (A3862_25240).
- 4-Aminobutyraldehyde <=> 4-Aminobutanoate. 4-Aminobutyraldehyde + NADP+ + H2O <=> 4-Aminobutanoate + NADPH + H+ (R01986, EC 1.2.1.3). Catalysed by aldehyde dehydrogenase (NAD+): A3862_07665.
- 4-Aminobutyraldehyde <=> 4-Aminobutanoate. 4-Aminobutyraldehyde + NAD+ + H2O <=> 4-Aminobutanoate + NADH + H+ (R02549, EC 1.2.1.3). Catalysed by aldehyde dehydrogenase (NAD+): A3862_07665.
- 5-Hydroxy-N-formylkynurenine <=> 5-Hydroxykynurenine. 5-Hydroxy-N-formylkynurenine + H2O <=> 5-Hydroxykynurenine + Formate (R04911, EC 3.5.1.9). Catalysed by arylformamidase: A3862_15185.
- L-Noradrenaline <=> 3,4-Dihydroxymandelaldehyde. L-Noradrenaline + H2O + Oxygen <=> 3,4-Dihydroxymandelaldehyde + Ammonia + Hydrogen peroxide (R02532, EC 1.4.3.4). Catalysed by monoamine oxidase: A3862_04790, A3862_26630.
- 3,4-Dihydroxymandelaldehyde <=> L-Adrenaline. L-Adrenaline + H2O + Oxygen <=> 3,4-Dihydroxymandelaldehyde + Methylamine + Hydrogen peroxide (R02919, EC 1.4.3.4). Catalysed by monoamine oxidase: A3862_04790, A3862_26630.
- L-Metanephrine <=> 3-Methoxy-4-hydroxyphenylglycolaldehyde. L-Metanephrine + H2O + Oxygen <=> 3-Methoxy-4-hydroxyphenylglycolaldehyde + Hydrogen peroxide + Methylamine (R04894, EC 1.4.3.4). Catalysed by monoamine oxidase: A3862_04790, A3862_26630.
- 3,4-Dihydroxymandelaldehyde <=> 3,4-Dihydroxyphenylethyleneglycol. 3,4-Dihydroxyphenylethyleneglycol + NAD+ <=> 3,4-Dihydroxymandelaldehyde + NADH + H+ (R04880, EC 1.1.1.1). Catalysed by alcohol dehydrogenase, propanol-preferring: A3862_11245.
- L-Normetanephrine <=> 3-Methoxy-4-hydroxyphenylglycolaldehyde. L-Normetanephrine + H2O + Oxygen <=> 3-Methoxy-4-hydroxyphenylglycolaldehyde + Ammonia + Hydrogen peroxide (R04893, EC 1.4.3.4). Catalysed by monoamine oxidase: A3862_04790, A3862_26630.
- Creatinine <=> Creatine. Creatinine + H2O <=> Creatine (R01884, EC 3.5.2.10). Catalysed by creatinine amidohydrolase: A3862_26150.
- L-Glutamate 5-semialdehyde <=> L-Glutamate. L-Glutamate 5-semialdehyde + NAD+ + H2O <=> L-Glutamate + NADH + H+ (R00245, EC 1.2.1.88). Catalysed by RHH-type transcriptional regulator, proline utilization regulon repressor / proline dehydrogenase / delta 1-pyrroline-5-carboxylate dehydrogenase: putA.
- sn-Glycerol 3-phosphate <=> 1-Acyl-sn-glycerol 3-phosphate. Acyl phosphate + sn-Glycerol 3-phosphate <=> 1-Acyl-sn-glycerol 3-phosphate + Orthophosphate (R12241, EC 2.3.1.275). Catalysed by acyl phosphate:glycerol-3-phosphate acyltransferase: A3862_28590.
- D-Glucose 6-phosphate <=> D-Glucose. ATP + D-Glucose <=> ADP + D-Glucose 6-phosphate (R00299, EC 2.7.1.2). Catalysed by glucokinase: A3862_03200.
- D-Glucose 6-phosphate <=> D-Fructose 6-phosphate (R00771, EC 5.3.1.9). Catalysed by transaldolase / glucose-6-phosphate isomerase: A3862_19250.
- Glutathione <=> Cys-Gly. Glutathione + H2O <=> Cys-Gly + L-Glutamate (R00494, EC 3.4.19.13). Catalysed by gamma-glutamyltranspeptidase / glutathione hydrolase: A3862_05750.
- Cys-Gly <=> Glycine + L-Cysteine. Cys-Gly + H2O <=> L-Cysteine + Glycine (R00899, EC 3.4.11.2). Catalysed by aminopeptidase N: A3862_18945.
- Glutathione <=> (5-L-Glutamyl)-L-amino acid. Glutathione + L-Amino acid <=> Cys-Gly + (5-L-Glutamyl)-L-amino acid (R01262, EC 2.3.2.2). Catalysed by gamma-glutamyltranspeptidase / glutathione hydrolase: A3862_05750.
- R-S-Glutathione <=> R-S-Cysteinylglycine. R-S-Glutathione + H2O <=> R-S-Cysteinylglycine + L-Glutamate (R03916, EC 2.3.2.2). Catalysed by gamma-glutamyltranspeptidase / glutathione hydrolase: A3862_05750.
- R-S-Cysteinylglycine <=> S-Substituted L-cysteine. R-S-Cysteinylglycine + H2O <=> S-Substituted L-cysteine + Glycine (R04951, EC 3.4.11.2). Catalysed by aminopeptidase N: A3862_18945.
- Glutathione disulfide <=> Glutathione. Hydrogen peroxide + 2 Glutathione <=> Glutathione disulfide + 2 H2O (R00274, EC 1.11.1.9). Catalysed by glutathione peroxidase: A3862_11800, A3862_26305.
- L-Fuculose 1-phosphate <=> Glycerone phosphate. L-Fuculose 1-phosphate <=> Glycerone phosphate + (S)-Lactaldehyde (R02262, EC 4.1.2.17). Catalysed by L-fuculose-phosphate aldolase: A3862_17825.
- Peptide <=> L-Proline. Peptide + H2O <=> L-Proline + Peptide (R00135, EC 3.4.11.5). Catalysed by proline iminopeptidase: A3862_29015.
- (R)-Malate <=> Pyruvate. (R)-Malate + NAD+ <=> Pyruvate + CO2 + NADH + H+ (R00215, EC 1.1.1.83). Catalysed by tartrate dehydrogenase/decarboxylase / D-malate dehydrogenase: A3862_11445.
- 4-Hydroxy-2-oxoglutarate <=> Glyoxylate. 4-Hydroxy-2-oxoglutarate <=> Pyruvate + Glyoxylate (R00470, EC 4.1.3.42). Catalysed by 2-dehydro-3-deoxyphosphogluconate aldolase / (4S)-4-hydroxy-2-oxoglutarate aldolase: A3862_14310.
- L-Asparagine <=> L-Aspartate. L-Asparagine + H2O <=> L-Aspartate + Ammonia (R00485, EC 3.5.1.1). Catalysed by L-asparaginase: A3862_11085.
- Formamide <=> Ammonia. Formamide + H2O <=> Formate + Ammonia (R00524, EC 3.5.1.49). Catalysed by formamidase: A3862_03150.
- Nitrile <=> Ammonia. Nitrile + 2 H2O <=> Carboxylate + Ammonia (R00540, EC 3.5.5.1). Catalysed by nitrilase: A3862_15380.
- Ethanol <=> Acetaldehyde. Ethanol + NAD+ <=> Acetaldehyde + NADH + H+ (R00754, EC 1.1.1.1). Catalysed by alcohol dehydrogenase, propanol-preferring: A3862_11245.
- Sucrose 6'-phosphate <=> UDP-glucose. UDP-glucose + D-Fructose 6-phosphate <=> UDP + Sucrose 6'-phosphate (R00766, EC 2.4.1.14). Catalysed by sucrose-phosphate synthase: A3862_28905.
- Phenyllactate <=> Phenylpyruvate. Phenyllactate + NAD+ <=> Phenylpyruvate + NADH + H+ (R01370, EC 1.1.1.237). Catalysed by hydroxycarboxylate dehydrogenase B: A3862_16640.
- Phenyllactate <=> Phenylpyruvate. Phenyllactate + NADP+ <=> Phenylpyruvate + NADPH + H+ (R01371, EC 1.1.1.237). Catalysed by hydroxycarboxylate dehydrogenase B: A3862_16640.
- Acyl-[acyl-carrier protein] <=> trans-2,3-Dehydroacyl-[acyl-carrier protein]. Acyl-[acyl-carrier protein] + NADP+ <=> trans-2,3-Dehydroacyl-[acyl-carrier protein] + NADPH + H+ (R01404, EC 1.3.1.10). Catalysed by enoyl-[acyl-carrier protein] reductase I: A3862_03055, A3862_18335.
- Deoxycytidine <=> dCMP. dCMP + H2O <=> Deoxycytidine + Orthophosphate (R01664, EC 3.1.3.5, 3.1.3.89). Catalysed by 5'/3'-nucleotidase: A3862_19385; 5'-nucleotidase: A3862_11465.
- (R)-S-Lactoylglutathione <=> (R)-Lactate. (R)-S-Lactoylglutathione + H2O <=> Glutathione + (R)-Lactate (R01736, EC 3.1.2.6). Catalysed by hydroxyacylglutathione hydrolase: A3862_00755.
- O-Acetyl-L-homoserine <=> L-Homoserine. Acetyl-CoA + L-Homoserine <=> CoA + O-Acetyl-L-homoserine (R01776, EC 2.3.1.31). Catalysed by homoserine O-acetyltransferase/O-succinyltransferase: A3862_21540.
- O-Acetyl-L-homoserine <=> L-Homocysteine. O-Acetyl-L-homoserine + Thiosulfate + Thioredoxin + H+ <=> L-Homocysteine + Sulfite + Thioredoxin disulfide + Acetate (R02026). Catalysed by cystathionine gamma-synthase: A3862_09325.
- Imidazole-4-acetaldehyde <=> Imidazole-4-acetate. Imidazole-4-acetaldehyde + NAD+ + H2O <=> Imidazole-4-acetate + NADH + H+ (R04065, EC 1.2.1.3). Catalysed by aldehyde dehydrogenase (NAD+): A3862_07665.
- N-Methylhistamine <=> Methylimidazole acetaldehyde. N-Methylhistamine + H2O + Oxygen <=> Methylimidazole acetaldehyde + Ammonia + Hydrogen peroxide (R04674, EC 1.4.3.4). Catalysed by monoamine oxidase: A3862_04790, A3862_26630.
- Mannitol <=> D-Mannitol 1-phosphate. D-Mannitol 1-phosphate + H2O <=> Mannitol + Orthophosphate (R02167, EC 3.1.3.22). Catalysed by mannitol-1-/sugar-/sorbitol-6-phosphatase: A3862_14530.
- Nicotinamide-beta-riboside <=> Nicotinamide D-ribonucleotide. Nicotinamide D-ribonucleotide + H2O <=> Nicotinamide-beta-riboside + Orthophosphate (R02323, EC 3.1.3.5). Catalysed by 5'/3'-nucleotidase: A3862_19385.
- Deoxycytidine <=> Deoxyuridine. Deoxycytidine + H2O <=> Deoxyuridine + Ammonia (R02485, EC 3.5.4.5). Catalysed by cytidine deaminase: A3862_11815.
- Deoxyuridine <=> dUMP. dUMP + H2O <=> Deoxyuridine + Orthophosphate (R02102, EC 3.1.3.5, 3.1.3.89). Catalysed by 5'/3'-nucleotidase: A3862_19385; 5'-nucleotidase: A3862_11465.
- Deoxyuridine <=> Uracil. Deoxyuridine + Orthophosphate <=> Uracil + 2-Deoxy-D-ribose 1-phosphate (R02484, EC 2.4.2.4). Catalysed by thymidine phosphorylase: A3862_11830.
- (R)-Lactaldehyde <=> Methylglyoxal. (R)-Lactaldehyde + NAD+ <=> Methylglyoxal + NADH + H+ (R02527, EC 1.1.1.79). Catalysed by glyoxylate/hydroxypyruvate reductase: A3862_03185.
- beta-D-Fructose 6-phosphate <=> alpha-D-Glucose 6-phosphate. alpha-D-Glucose 6-phosphate <=> beta-D-Fructose 6-phosphate (R02740, EC 5.3.1.9). Catalysed by transaldolase / glucose-6-phosphate isomerase: A3862_19250.
- 3-Oxoacyl-[acyl-carrier protein] <=> (3R)-3-Hydroxyacyl-[acyl-carrier protein]. (3R)-3-Hydroxyacyl-[acyl-carrier protein] + NADP+ <=> 3-Oxoacyl-[acyl-carrier protein] + NADPH + H+ (R02767, EC 1.1.1.100). Catalysed by 3-oxoacyl-[acyl-carrier protein] reductase: A3862_05155, A3862_16600, fabG, A3862_21445, A3862_22270, A3862_29035.
- (3R)-3-Hydroxyacyl-[acyl-carrier protein] <=> trans-2,3-Dehydroacyl-[acyl-carrier protein]. (3R)-3-Hydroxyacyl-[acyl-carrier protein] <=> trans-2,3-Dehydroacyl-[acyl-carrier protein] + H2O (R10208, EC 4.2.1.59). Catalysed by 3-hydroxyacyl-[acyl-carrier protein] dehydratase / trans-2-decenoyl-[acyl-carrier protein] isomerase: A3862_18325; 3-hydroxyacyl-[acyl-carrier-protein] dehydratase: A3862_06020, A3862_14270.
- UDP-N-acetylmuramoyl-L-alanine <=> UDP-N-acetylmuramoyl-L-alanyl-D-glutamate. ATP + UDP-N-acetylmuramoyl-L-alanine + D-Glutamate <=> ADP + Orthophosphate + UDP-N-acetylmuramoyl-L-alanyl-D-glutamate (R02783, EC 6.3.2.9). Catalysed by UDP-N-acetylmuramoylalanine--D-glutamate ligase: murD (A3862_18990).
- 5-Hydroxyindoleacetaldehyde <=> Serotonin. Serotonin + H2O + Oxygen <=> 5-Hydroxyindoleacetaldehyde + Ammonia + Hydrogen peroxide (R02908, EC 1.4.3.4). Catalysed by monoamine oxidase: A3862_04790, A3862_26630.
- O-Acetyl-L-homoserine <=> L-Cystathionine. O-Acetyl-L-homoserine + L-Cysteine <=> L-Cystathionine + Acetate (R03217, EC 2.5.1.48). Catalysed by cystathionine gamma-synthase: A3862_09325.
- 4-Trimethylammoniobutanal <=> 4-Trimethylammoniobutanoate. 4-Trimethylammoniobutanal + NAD+ + H2O <=> 4-Trimethylammoniobutanoate + NADH + H+ (R03283, EC 1.2.1.3). Catalysed by aldehyde dehydrogenase (NAD+): A3862_07665.
- (R)-3-(4-Hydroxyphenyl)lactate <=> 3-(4-Hydroxyphenyl)pyruvate. (R)-3-(4-Hydroxyphenyl)lactate + NAD+ <=> 3-(4-Hydroxyphenyl)pyruvate + NADH + H+ (R03337, EC 1.1.1.237). Catalysed by hydroxycarboxylate dehydrogenase B: A3862_16640.
- (R)-3-(4-Hydroxyphenyl)lactate <=> 3-(4-Hydroxyphenyl)pyruvate. (R)-3-(4-Hydroxyphenyl)lactate + NADP+ <=> 3-(4-Hydroxyphenyl)pyruvate + NADPH + H+ (R03339, EC 1.1.1.237). Catalysed by hydroxycarboxylate dehydrogenase B: A3862_16640.
- 2-Carboxy-2,5-dihydro-5-oxofuran-2-acetate <=> 2-Oxo-2,3-dihydrofuran-5-acetate. 2-Carboxy-2,5-dihydro-5-oxofuran-2-acetate <=> 2-Oxo-2,3-dihydrofuran-5-acetate + CO2 (R03470, EC 4.1.1.44). Catalysed by 4-carboxymuconolactone decarboxylase: A3862_07835, A3862_27960, A3862_29410.
- 3'-AMP <=> Adenosine. 3'-AMP + H2O <=> Adenosine + Orthophosphate (R01562, EC 3.1.3.6). Catalysed by 5'/3'-nucleotidase: A3862_19385.
- 3'-UMP <=> Uridine. 3'-UMP + H2O <=> Uridine + Orthophosphate (R01877, EC 3.1.3.6). Catalysed by 5'/3'-nucleotidase: A3862_19385.
- Cyanate <=> Carbamate. Cyanate + H+ + HCO3- <=> CO2 + Carbamate (R03546, EC 4.2.1.104). Catalysed by cyanate lyase: A3862_08730.
- Carbamate <=> Carbamoyl phosphate. ATP + Carbamate <=> ADP + Carbamoyl phosphate (R01395, EC 6.3.5.5). Catalysed by carbamoyl-phosphate synthase large subunit: A3862_28095.
- Selenophosphoric acid <=> L-Selenocysteinyl-tRNA(Sec). L-Seryl-tRNA(Sec) + Selenophosphoric acid <=> L-Selenocysteinyl-tRNA(Sec) + Orthophosphate (R08219, EC 2.9.1.1). Catalysed by L-seryl-tRNA(Ser) seleniumtransferase: A3862_05420.
- Aminoacetone <=> Methylglyoxal. Aminoacetone + H2O + Oxygen <=> Methylglyoxal + Ammonia + Hydrogen peroxide (R02529, EC 1.4.3.4). Catalysed by monoamine oxidase: A3862_04790, A3862_26630.
- Glutaminyl-tRNA <=> L-Glutamyl-tRNA(Gln). Glutaminyl-tRNA + L-Glutamate + Orthophosphate + ADP <=> L-Glutamyl-tRNA(Gln) + L-Glutamine + ATP + H2O (R03905, EC 6.3.5.7). Catalysed by aspartyl-tRNA(Asn)/glutamyl-tRNA(Gln) amidotransferase subunit A: A3862_09210, A3862_22275; aspartyl-tRNA(Asn)/glutamyl-tRNA(Gln) amidotransferase subunit B: gatB (A3862_28550).
- 3'-CMP <=> Cytidine. 3'-CMP + H2O <=> Cytidine + Orthophosphate (R02370, EC 3.1.3.6). Catalysed by 5'/3'-nucleotidase: A3862_19385.
- 2-Hydroxyglutarate <=> 2-Hydroxyglutaryl-CoA. Acetyl-CoA + 2-Hydroxyglutarate <=> Acetate + 2-Hydroxyglutaryl-CoA (R04000, EC 2.8.3.12). Catalysed by glutaconate CoA-transferase, subunit A: A3862_00085; glutaconate CoA-transferase, subunit B: A3862_00090.
- 3-Hydroxyisovaleryl-CoA <=> 3-Methylcrotonyl-CoA. 3-Hydroxyisovaleryl-CoA <=> 3-Methylcrotonyl-CoA + H2O (R04137, EC 4.2.1.17). Catalysed by enoyl-CoA hydratase: A3862_12530; 3-hydroxyacyl-CoA dehydrogenase / enoyl-CoA hydratase / 3-hydroxybutyryl-CoA epimerase: A3862_02210.
- (2S,3S)-3-Hydroxy-2-methylbutanoyl-CoA <=> 2-Methylacetoacetyl-CoA. (2S,3S)-3-Hydroxy-2-methylbutanoyl-CoA + NAD+ <=> 2-Methylacetoacetyl-CoA + NADH + H+ (R04203, EC 1.1.1.35). Catalysed by 3-hydroxyacyl-CoA dehydrogenase / enoyl-CoA hydratase / 3-hydroxybutyryl-CoA epimerase: A3862_02210.
- (2S,3S)-3-Hydroxy-2-methylbutanoyl-CoA <=> 2-Methylbut-2-enoyl-CoA. (2S,3S)-3-Hydroxy-2-methylbutanoyl-CoA <=> 2-Methylbut-2-enoyl-CoA + H2O (R04204, EC 4.2.1.17). Catalysed by enoyl-CoA hydratase: A3862_12530; 3-hydroxyacyl-CoA dehydrogenase / enoyl-CoA hydratase / 3-hydroxybutyryl-CoA epimerase: A3862_02210.
- 2-Methylbut-2-enoyl-CoA <=> (S)-2-Methylbutanoyl-CoA. (S)-2-Methylbutanoyl-CoA + Acceptor <=> 2-Methylbut-2-enoyl-CoA + Reduced acceptor (R03172, EC 1.3.8.7). Catalysed by acyl-CoA dehydrogenase: A3862_09140, A3862_17535.
- 2-Pyrone-4,6-dicarboxylate <=> (1E)-4-Oxobut-1-ene-1,2,4-tricarboxylate. 2-Pyrone-4,6-dicarboxylate + H2O <=> (1E)-4-Oxobut-1-ene-1,2,4-tricarboxylate (R04277, EC 3.1.1.57). Catalysed by 2-pyrone-4,6-dicarboxylate lactonase: A3862_25200.
- 5-Hydroxyindoleacetaldehyde <=> 5-Hydroxyindoleacetate. 5-Hydroxyindoleacetaldehyde + NAD+ + H2O <=> 5-Hydroxyindoleacetate + H+ + NADH (R04903, EC 1.2.1.3). Catalysed by aldehyde dehydrogenase (NAD+): A3862_07665.
- 5-Hydroxykynurenamine <=> 4,6-Dihydroxyquinoline. 5-Hydroxykynurenamine + H2O + Oxygen <=> 4,6-Dihydroxyquinoline + Ammonia + Hydrogen peroxide + H2O (R04908, EC 1.4.3.4). Catalysed by monoamine oxidase: A3862_04790, A3862_26630.
- L-Selenocysteine <=> L-Selenocystathionine. O-Phosphorylhomoserine + L-Selenocysteine <=> L-Selenocystathionine + Orthophosphate (R04944, EC 2.5.1.48). Catalysed by cystathionine gamma-synthase: A3862_09325.
- L-Selenocystathionine <=> Selenohomocysteine. L-Selenocystathionine + H2O <=> Selenohomocysteine + Ammonia + Pyruvate (R04941, EC 4.4.1.13). Catalysed by cysteine-S-conjugate beta-lyase: A3862_19980.
- L-Selenocysteine <=> L-Selenocystathionine. O-Succinyl-L-homoserine + L-Selenocysteine <=> L-Selenocystathionine + Succinate (R04946, EC 2.5.1.48). Catalysed by cystathionine gamma-synthase: A3862_09325.
- Guanosine 3'-phosphate <=> Guanosine. Guanosine 3'-phosphate + H2O <=> Guanosine + Orthophosphate (R02148, EC 3.1.3.6). Catalysed by 5'/3'-nucleotidase: A3862_19385.
- Ethanol <=> Acetaldehyde. Ethanol + 2 Ferricytochrome c <=> 2 Ferrocytochrome c + Acetaldehyde + 2 H+ (R05198, EC 1.1.2.8). Catalysed by alcohol dehydrogenase (cytochrome c): A3862_18705, A3862_26515.
- trans-3-Chloroacrylic acid <=> trans-3-Chloroallyl aldehyde. trans-3-Chloroallyl aldehyde + H2O <=> trans-3-Chloroacrylic acid + 2 H+ (R05237, EC 1.2.1.3). Catalysed by aldehyde dehydrogenase (NAD+): A3862_07665.
- trans-3-Chloroallyl aldehyde <=> trans-3-Chloro-2-propene-1-ol. trans-3-Chloro-2-propene-1-ol + NAD+ <=> trans-3-Chloroallyl aldehyde + NADH + H+ (R05233, EC 1.1.1.1). Catalysed by alcohol dehydrogenase, propanol-preferring: A3862_11245.
- cis-3-Chloroacrylic acid <=> cis-3-Chloroallyl aldehyde. cis-3-Chloroallyl aldehyde + H2O <=> cis-3-Chloroacrylic acid + 2 H+ (R05238, EC 1.2.1.3). Catalysed by aldehyde dehydrogenase (NAD+): A3862_07665.
- cis-3-Chloroallyl aldehyde <=> cis-3-Chloro-2-propene-1-ol. cis-3-Chloro-2-propene-1-ol + NAD+ <=> cis-3-Chloroallyl aldehyde + NADH + H+ (R05234, EC 1.1.1.1). Catalysed by alcohol dehydrogenase, propanol-preferring: A3862_11245.
- Chloroacetic acid <=> Chloroacetaldehyde. Chloroacetaldehyde + NAD+ + H2O <=> Chloroacetic acid + NADH + H+ (R05286, EC 1.2.1.3). Catalysed by aldehyde dehydrogenase (NAD+): A3862_07665.
- Chloroacetaldehyde <=> 2-Chloroethanol. 2-Chloroethanol + 2 Ferricytochrome c <=> Chloroacetaldehyde + 2 Ferrocytochrome c + 2 H+ (R05285, EC 1.1.2.8). Catalysed by alcohol dehydrogenase (cytochrome c): A3862_18705, A3862_26515.
- Chloroacetaldehyde <=> 2-Chloroethanol. 2-Chloroethanol + 2 Ferricytochrome cL <=> Chloroacetaldehyde + 2 Ferrocytochrome cL + 2 H+ (R09128, EC 1.1.2.7). Catalysed by methanol dehydrogenase (cytochrome c) subunit 1: A3862_10300.
- Chloroacetic acid <=> Glycolate. Chloroacetic acid + H2O <=> Glycolate + Hydrochloric acid (R05287, EC 3.8.1.2). Catalysed by 2-haloacid dehalogenase: A3862_08920.
- cis-2-Chloro-4-carboxymethylenebut-2-en-1,4-olide <=> 2-Chloromaleylacetate. cis-2-Chloro-4-carboxymethylenebut-2-en-1,4-olide + H2O <=> 2-Chloromaleylacetate (R05511, EC 3.1.1.45). Catalysed by carboxymethylenebutenolidase: A3862_18090.
- (R,R)-Tartaric acid <=> 2-Hydroxy-3-oxosuccinate. (R,R)-Tartaric acid + NAD+ <=> 2-Hydroxy-3-oxosuccinate + NADH + H+ (R06180, EC 1.1.1.93). Catalysed by tartrate dehydrogenase/decarboxylase / D-malate dehydrogenase: A3862_11445.
- 4-Fluoromuconolactone <=> 2-Maleylacetate. 4-Fluoromuconolactone + H2O <=> 2-Maleylacetate + Hydrofluoric acid (R08121, EC 3.1.1.45). Catalysed by carboxymethylenebutenolidase: A3862_18090.
- Ethanol <=> Acetaldehyde. Ethanol + 2 Ferricytochrome cL <=> Acetaldehyde + 2 Ferrocytochrome cL + 2 H+ (R09127, EC 1.1.2.7). Catalysed by methanol dehydrogenase (cytochrome c) subunit 1: A3862_10300.
- 2-Furoyl-CoA <=> S-(5-Hydroxy-2-furoyl)-CoA. 2-Furoyl-CoA + Acceptor + H2O <=> S-(5-Hydroxy-2-furoyl)-CoA + Reduced acceptor (R02987, EC 1.3.99.8). Catalysed by 2-furoyl-CoA dehydrogenase FAD binding subunit: A3862_04990.
- H. pylori KDO2-lipid IVA <=> Stearoyl-KDO2-lipid IVA. Octadecanoyl-[acyl-carrier protein] + H. pylori KDO2-lipid IVA <=> Stearoyl-KDO2-lipid IVA + Acyl-carrier protein (R12193, EC 2.3.1.-). Catalysed by Kdo2-lipid IVA lauroyltransferase/acyltransferase: A3862_16615.
- Acyl-[acyl-carrier protein] <=> Acyl phosphate. Acyl-[acyl-carrier protein] + Orthophosphate <=> Acyl phosphate + Acyl-carrier protein (R12240, EC 2.3.1.274). Catalysed by phosphate acyltransferase: A3862_11590.
- Acyl-[acyl-carrier protein] + Malonyl-[acyl-carrier protein] <=> 3-Oxoacyl-[acyl-carrier protein] + CO2 + Acyl-carrier protein (R02768, EC 2.3.1.179, 2.3.1.41). Catalysed by 3-oxoacyl-[acyl-carrier-protein] synthase I: A3862_18330; 3-oxoacyl-[acyl-carrier-protein] synthase II: A3862_06015, A3862_16595, A3862_21435.

Other genes on the map:
- A3862_28640: ubiquinol-cytochrome c reductase iron-sulfur subunit [K00411; EC 7.1.1.8]
- A3862_28630: cytochrome C [K00413]
- A3862_27920: ATP synthase F1 subunit epsilon [K02114]
- A3862_02110: cytochrome B562 [K02276; EC 7.1.1.9]
- A3862_25395: cytochrome oxidase subunit III [K02276; EC 7.1.1.9]
- A3862_26175: penicillin-binding protein [K05366; EC 2.4.99.28, 3.4.16.4]
- A3862_26015: penicillin-binding protein 1C [K05367; EC 2.4.99.28]
- A3862_26605: D-alanyl-D-alanine carboxypeptidase [K07258; EC 3.4.16.4]
- A3862_24815: cystathionine beta-lyase [K08738]
- A3862_10340: MxaK protein [K16258]

Name of this pathway: Metabolic pathways - Methylobacterium sp. XJLW
KEGG pathway metx01100

Modules complete in this genome:
- Valine/isoleucine biosynthesis, pyruvate => valine / 2-oxobutanoate => isoleucine (M00019)
- Cysteine biosynthesis, serine => cysteine (M00021)
- Tryptophan biosynthesis, chorismate => tryptophan (M00023)
- Histidine biosynthesis, PRPP => histidine (M00026)
- Ornithine biosynthesis, glutamate => ornithine (M00028)
- Formaldehyde assimilation, serine pathway (M00346)
- De novo purine biosynthesis, PRPP + glutamine => IMP (M00048)
- Adenine ribonucleotide biosynthesis, IMP => ADP,ATP (M00049)
- Polyamine biosynthesis, arginine => ornithine => putrescine (M00134)
- beta-Oxidation, acyl-CoA synthesis (M00086)
- NADH:quinone oxidoreductase, prokaryotes (M00144)
- Succinate dehydrogenase, prokaryotes (M00149)
- Citrate cycle, first carbon oxidation, oxaloacetate => 2-oxoglutarate (M00010)
- Citrate cycle, second carbon oxidation, 2-oxoglutarate => oxaloacetate (M00011)
- Glycolysis, core module involving three-carbon compounds (M00002)
- Gluconeogenesis, oxaloacetate => fructose-6P (M00003)
- Pentose phosphate pathway, non-oxidative phase, fructose-6P => ribose-5P (M00007)
- Entner-Doudoroff pathway, glucose-6P => glyceraldehyde-3P + pyruvate (M00008)
- Proline biosynthesis, glutamate => proline (M00015)
- Lysine biosynthesis, succinyl-DAP pathway, aspartate => lysine (M00016)
- Coenzyme A biosynthesis, pantothenate => CoA (M00120)
- Biotin biosynthesis, pimeloyl-ACP/CoA => biotin (M00123)
- Propanoyl-CoA metabolism, propanoyl-CoA => succinyl-CoA (M00741)
- Assimilatory sulfate reduction, sulfate => H2S (M00176)
- Cytochrome bc1 complex respiratory unit (M00151)
- Cytochrome c oxidase, prokaryotes (M00155)
- UDP-Glc biosynthesis, Glc => UDP-Glc (M00549)
- Assimilatory nitrate reduction, nitrate => ammonia (M00531)
- Isoleucine biosynthesis, threonine => 2-oxobutanoate => isoleucine (M00570)
- F-type ATPase, prokaryotes and chloroplasts (M00157)
- Leucine biosynthesis, 2-oxoisovalerate => 2-oxoisocaproate (M00432)
- Fatty acid biosynthesis, elongation (M00083)
- beta-Oxidation (M00087)
- dTDP-L-Rha biosynthesis, Glc-1P => dTDP-L-Rha (M00793)
- Glycogen biosynthesis, glucose-1P => glycogen/starch (M00854)
- Lipoic acid biosynthesis, plants and bacteria, octanoyl-ACP => dihydrolipoyl-E2/H (M00881)
- Proline degradation, proline => glutamate (M00970)
- UDP-GlcNAc biosynthesis, prokaryotes, Fru-6P => UDP-GlcNAc (M00909)
- UDP-MurNAc biosynthesis, Fru-6P => UDP-MurNAc (M00995)
- PreQ1 biosynthesis, GTP => 7-Aminomethyl-7-deazaguanine (M00988)

Related pathways:
- Glycolysis / Gluconeogenesis; Citrate cycle (TCA cycle); Pentose phosphate pathway; Pentose and glucuronate interconversions; Fructose and mannose metabolism; Galactose metabolism; Ascorbate and aldarate metabolism; Fatty acid biosynthesis; Fatty acid degradation; Ubiquinone and other terpenoid-quinone biosynthesis; Oxidative phosphorylation; Arginine biosynthesis; Purine metabolism; Pyrimidine metabolism; Alanine, aspartate and glutamate metabolism; Glycine, serine and threonine metabolism; Monobactam biosynthesis; Cysteine and methionine metabolism; Valine, leucine and isoleucine degradation; Valine, leucine and isoleucine biosynthesis; Lysine biosynthesis; Lysine degradation; Penicillin and cephalosporin biosynthesis; Arginine and proline metabolism; Carbapenem biosynthesis; Histidine metabolism; Tyrosine metabolism; Phenylalanine metabolism; Chlorocyclohexane and chlorobenzene degradation; Benzoate degradation; Fluorobenzoate degradation; Furfural degradation; Tryptophan metabolism; Phenylalanine, tyrosine and tryptophan biosynthesis; Novobiocin biosynthesis; Phenazine biosynthesis; beta-Alanine metabolism; Taurine and hypotaurine metabolism; Phosphonate and phosphinate metabolism; Selenocompound metabolism; Cyanoamino acid metabolism; D-Amino acid metabolism; Glutathione metabolism; Starch and sucrose metabolism; Amino sugar and nucleotide sugar metabolism; Streptomycin biosynthesis; Polyketide sugar unit biosynthesis; Acarbose and validamycin biosynthesis; Lipopolysaccharide biosynthesis; O-Antigen nucleotide sugar biosynthesis; Exopolysaccharide biosynthesis; Peptidoglycan biosynthesis; Teichoic acid biosynthesis; Glycerolipid metabolism; Inositol phosphate metabolism; Glycerophospholipid metabolism; alpha-Linolenic acid metabolism; Pyruvate metabolism; Xylene degradation; Toluene degradation; Polycyclic aromatic hydrocarbon degradation; Chloroalkane and chloroalkene degradation; Naphthalene degradation; Aminobenzoate degradation; Glyoxylate and dicarboxylate metabolism; Nitrotoluene degradation; Propanoate metabolism; Ethylbenzene degradation; Styrene degradation; Butanoate metabolism; C5-Branched dibasic acid metabolism; One carbon pool by folate; Methane metabolism; Carbon fixation by Calvin cycle; Other carbon fixation pathways; Thiamine metabolism; Riboflavin metabolism; Vitamin B6 metabolism; Nicotinate and nicotinamide metabolism; Pantothenate and CoA biosynthesis; Biotin metabolism; Lipoic acid metabolism; Folate biosynthesis; Atrazine degradation; Porphyrin metabolism; Terpenoid backbone biosynthesis; Limonene degradation; Carotenoid biosynthesis; Pinene, camphor and geraniol degradation; Sesquiterpenoid and triterpenoid biosynthesis; Nitrogen metabolism; Sulfur metabolism; Caprolactam degradation; Biosynthesis of various plant secondary metabolites; Biosynthesis of unsaturated fatty acids
